A KEGG organism pathway
Organism: Citrobacter tructae (Prokaryotes > Bacteria > Enterobacteria > Citrobacter)
The steps and any description are KEGG's general ones. This genome's genes are matched to them by orthology.
Only part of this genome's gene assignments is listed here. (part 9 of 10)

## Further reactions
- HCO3- <=> CO2. HCO3- + H+ <=> CO2 + H2O (R10092, EC 4.2.1.1). Catalysed by carbonic anhydrase: E4Z61_12960, E4Z61_22390; carbonic anhydrase: E4Z61_19255.
- ADP-glucose <=> alpha-Maltose 1-phosphate. ADP-glucose + D-Glucose 1-phosphate <=> ADP + alpha-Maltose 1-phosphate (R11530, EC 2.4.1.342). Catalysed by alpha-maltose-1-phosphate synthase: E4Z61_22365.
- Starch <=> Dextrin. Starch <=> Dextrin + Maltose (R02112, EC 3.2.1.1). Catalysed by alpha-amylase: amyA (E4Z61_08065), malS (E4Z61_17850).
- Maltodextrin <=> Maltose. Maltodextrin + H2O <=> Maltose (R11262, EC 3.2.1.1). Catalysed by alpha-amylase: amyA, malS.
- Maltose <=> D-Glucose. Maltose + H2O <=> 2 D-Glucose (R00028, EC 3.2.1.20). Catalysed by alpha-glucosidase: malZ.
- Maltose <=> D-Glucose. Amylose + n D-Glucose <=> n Maltose (R05196, EC 2.4.1.25). Catalysed by 4-alpha-glucanotransferase: malQ.
- Tetrahydrobiopterin <=> 7,8-Dihydrobiopterin. Tetrahydrobiopterin + NADP+ <=> 7,8-Dihydrobiopterin + NADPH + H+ (R11765, EC 1.5.1.3). Catalysed by dihydrofolate reductase: folA.
- O-Acetyl-L-serine <=> S-Sulfo-L-cysteine. O-Acetyl-L-serine + Thiosulfate <=> S-Sulfo-L-cysteine + Acetate (R03132, EC 2.5.1.144). Catalysed by S-sulfo-L-cysteine synthase (O-acetyl-L-serine-dependent): cysM (E4Z61_23625).
- Naringenin <=> Naringenin 7-O-beta-D-glucoside. Naringenin 7-O-beta-D-glucoside + H2O <=> Naringenin + beta-D-Glucose (R13081, EC 3.2.1.21). Catalysed by beta-glucosidase: bglX.
- N-Acetylneuraminate <=> N-Acetyl-D-mannosamine. N-Acetylneuraminate <=> N-Acetyl-D-mannosamine + Pyruvate (R01811, EC 4.1.3.3). Catalysed by N-acetylneuraminate lyase: nanA (E4Z61_19435).
- (S)-4-Hydroxymandelonitrile <=> Dhurrin. Dhurrin + H2O <=> (S)-4-Hydroxymandelonitrile + beta-D-Glucose (R10035, EC 3.2.1.21). Catalysed by beta-glucosidase: bglX.
- Reduced FMN <=> FMN. Reduced FMN + NADP+ <=> FMN + NADPH + H+ (R05706, EC 1.5.1.38). Catalysed by FMN reductase: ssuE.
- Reduced FMN <=> Prenylated FMNH2. Dimethylallyl phosphate + Reduced FMN <=> Prenylated FMNH2 + Orthophosphate (R11225, EC 2.5.1.129). Catalysed by flavin prenyltransferase: E4Z61_01205.
- L-Ribulose 5-phosphate <=> L-Ribulose. ATP + L-Ribulose <=> ADP + L-Ribulose 5-phosphate (R02439, EC 2.7.1.16). Catalysed by L-ribulokinase: araB.
- S-(Hydroxymethyl)glutathione <=> S-Formylglutathione. S-(Hydroxymethyl)glutathione + NAD+ <=> S-Formylglutathione + NADH + H+ (R06983, EC 1.1.1.284). Catalysed by S-(hydroxymethyl)glutathione dehydrogenase / alcohol dehydrogenase: E4Z61_00280, E4Z61_05500.
- S-Formylglutathione <=> Formate. S-Formylglutathione + H2O <=> Formate + Glutathione (R00527, EC 3.1.2.12). Catalysed by S-formylglutathione hydrolase: fghA (E4Z61_01955).
- Trimethylamine <=> Trimethylamine N-oxide. Trimethylamine + 2 Ferricytochrome c + H2O <=> Trimethylamine N-oxide + 2 Ferrocytochrome c + 2 H+ (R02560, EC 1.7.2.3). Catalysed by trimethylamine-N-oxide reductase (cytochrome c): torA (E4Z61_01855), torA (E4Z61_10860); trimethylamine-N-oxide reductase (cytochrome c): E4Z61_10840.
- Molybdoenzyme molybdenum cofactor <=> Guanylyl molybdenum cofactor. Molybdoenzyme molybdenum cofactor + GTP <=> Guanylyl molybdenum cofactor + Diphosphate (R11581, EC 2.7.7.77). Catalysed by molybdenum cofactor guanylyltransferase: mobA (E4Z61_16435).
- 5-Oxoproline <=> L-Glutamate. ATP + 5-Oxoproline + 2 H2O <=> ADP + Orthophosphate + L-Glutamate (R00251, EC 3.5.2.9). Catalysed by 5-oxoprolinase (ATP-hydrolysing) subunit A: pxpA (E4Z61_10090); 5-oxoprolinase (ATP-hydrolysing) subunit B: pxpB (E4Z61_10100); 5-oxoprolinase (ATP-hydrolysing) subunit C: E4Z61_10095.
- Propanoate <=> Propanoyl-CoA. ATP + Propanoate + CoA <=> AMP + Diphosphate + Propanoyl-CoA (R00925, EC 6.2.1.1, 6.2.1.17). Catalysed by acetyl-CoA synthetase: acs; propionyl-CoA synthetase: prpE (E4Z61_11960).
- Propanoate <=> Propanoyl-CoA. Acetyl-CoA + Propanoate <=> Acetate + Propanoyl-CoA (R00928, EC 2.8.3.1). Catalysed by propionate CoA-transferase: E4Z61_14515, E4Z61_15370.
- Propanoate <=> Propanoyl phosphate. ATP + Propanoate <=> ADP + Propanoyl phosphate (R01353, EC 2.7.2.1, 2.7.2.15). Catalysed by acetate kinase: E4Z61_01280; propionate kinase: tdcD (E4Z61_19980); propionate kinase: E4Z61_02770.
- D-Galactosamine 6-phosphate <=> D-Tagatose 6-phosphate. D-Galactosamine 6-phosphate + H2O <=> D-Tagatose 6-phosphate + Ammonia (R08365, EC 3.5.99.-). Catalysed by D-galactosamine 6-phosphate deaminase/isomerase: E4Z61_19835.
- D-Tagatose 6-phosphate <=> D-Tagatose 1,6-bisphosphate. D-Tagatose 6-phosphate + ATP <=> D-Tagatose 1,6-bisphosphate + ADP (R03236, EC 2.7.1.11). Catalysed by 6-phosphofructokinase 1: pfkA; 6-phosphofructokinase 2: pfkB.
- D-Tagatose 1,6-bisphosphate <=> D-Glyceraldehyde 3-phosphate. D-Tagatose 1,6-bisphosphate <=> Glycerone phosphate + D-Glyceraldehyde 3-phosphate (R01069, EC 4.1.2.40). Catalysed by tagatose 1,6-diphosphate aldolase GatY/KbaY: kbaY (E4Z61_19830); D-tagatose-1,6-bisphosphate aldolase subunit GatZ/KbaZ: kbaZ (E4Z61_19865).
- D-Tagatose 6-phosphate <=> D-Tagatose 1,6-bisphosphate. CTP + D-Tagatose 6-phosphate <=> CDP + D-Tagatose 1,6-bisphosphate (R03237, EC 2.7.1.11). Catalysed by 6-phosphofructokinase 1: pfkA; 6-phosphofructokinase 2: pfkB.
- D-Tagatose 6-phosphate <=> D-Tagatose 1,6-bisphosphate. UTP + D-Tagatose 6-phosphate <=> UDP + D-Tagatose 1,6-bisphosphate (R03238, EC 2.7.1.11). Catalysed by 6-phosphofructokinase 1: pfkA; 6-phosphofructokinase 2: pfkB.
- D-Tagatose 6-phosphate <=> D-Tagatose 1,6-bisphosphate. ITP + D-Tagatose 6-phosphate <=> IDP + D-Tagatose 1,6-bisphosphate (R03239, EC 2.7.1.11). Catalysed by 6-phosphofructokinase 1: pfkA; 6-phosphofructokinase 2: pfkB.
- myo-Inositol 4-phosphate <=> myo-Inositol. myo-Inositol 4-phosphate + H2O <=> myo-Inositol + Orthophosphate (R01186, EC 3.1.3.25). Catalysed by myo-inositol-1(or 4)-monophosphatase: suhB.
- Glycerone <=> Glycerone phosphate. Phosphoenolpyruvate + Glycerone <=> Pyruvate + Glycerone phosphate (R01012, EC 2.7.1.121). Catalysed by phosphoenolpyruvate---glycerone phosphotransferase subunit DhaK: dhaK (E4Z61_06930); phosphoenolpyruvate---glycerone phosphotransferase subunit DhaL: dhaL (E4Z61_06935); phosphoenolpyruvate---glycerone phosphotransferase subunit DhaM: dhaM (E4Z61_06940).
- Glycerone <=> Glycerol. Glycerol + NAD+ <=> Glycerone + NADH + H+ (R01034, EC 1.1.1.6). Catalysed by glycerol dehydrogenase: gldA (E4Z61_15980), E4Z61_20190.
- Agmatine <=> N-Carbamoylputrescine. Agmatine + H2O <=> N-Carbamoylputrescine + Ammonia (R01416, EC 3.5.3.12). Catalysed by agmatine deiminase: E4Z61_12045.
- 4-Aminobutyraldehyde <=> 4-Aminobutanoate. 4-Aminobutyraldehyde + NAD+ + H2O <=> 4-Aminobutanoate + NADH + H+ (R02549, EC 1.2.1.19). Catalysed by aminobutyraldehyde dehydrogenase: patD.
- Putrescine <=> N-Acetylputrescine. Acetyl-CoA + Putrescine <=> CoA + N-Acetylputrescine (R01154, EC 2.3.1.57). Catalysed by diamine N-acetyltransferase: speG (E4Z61_04795).
- Putrescine <=> 4-Aminobutyraldehyde. Putrescine + 2-Oxoglutarate <=> 4-Aminobutyraldehyde + L-Glutamate (R01155, EC 2.6.1.82). Catalysed by putrescine aminotransferase: ygjG.
- Spermidine <=> 1,3-Diaminopropane + 4-Aminobutyraldehyde. Spermidine + Oxygen + H2O <=> 1,3-Diaminopropane + 4-Aminobutyraldehyde + Hydrogen peroxide (R01914, EC 1.5.99.6). Catalysed by spermidine dehydrogenase: E4Z61_04215.
- Spermidine <=> 1,3-Diaminopropane + 4-Aminobutyraldehyde. Spermidine + Acceptor + H2O <=> 1,3-Diaminopropane + 4-Aminobutyraldehyde + Reduced acceptor (R01915, EC 1.5.99.6). Catalysed by spermidine dehydrogenase: E4Z61_04215.
- 3,4-Dihydroxymandelaldehyde <=> 3,4-Dihydroxyphenylethyleneglycol. 3,4-Dihydroxyphenylethyleneglycol + NAD+ <=> 3,4-Dihydroxymandelaldehyde + NADH + H+ (R04880, EC 1.1.1.1). Catalysed by alcohol dehydrogenase: fucO; S-(hydroxymethyl)glutathione dehydrogenase / alcohol dehydrogenase: E4Z61_00280, E4Z61_05500; acetaldehyde dehydrogenase / alcohol dehydrogenase: adhE; alcohol dehydrogenase: yiaY (E4Z61_17765).
- Creatinine <=> N-Methylhydantoin. Creatinine + H2O <=> N-Methylhydantoin + Ammonia (R02922, EC 3.5.4.21). Catalysed by cytosine/creatinine deaminase: codA.
- L-Glutamate 5-semialdehyde <=> L-Glutamate. L-Glutamate 5-semialdehyde + NAD+ + H2O <=> L-Glutamate + NADH + H+ (R00245, EC 1.2.1.88). Catalysed by RHH-type transcriptional regulator, proline utilization regulon repressor / proline dehydrogenase / delta 1-pyrroline-5-carboxylate dehydrogenase: putA.
- 3'-Phosphoadenylyl sulfate <=> Adenylyl sulfate. 3'-Phosphoadenylyl sulfate + H2O <=> Adenylyl sulfate + Orthophosphate (R00508, EC 3.1.3.7). Catalysed by 3'(2'), 5'-bisphosphate nucleotidase: cysQ (E4Z61_14440).
- D-Galactose <=> D-Tagatose (R13545, EC 5.3.1.4). Catalysed by L-arabinose isomerase: araA, E4Z61_16180.
- Lactose <=> alpha-D-Glucose + D-Galactose. Lactose + H2O <=> alpha-D-Glucose + D-Galactose (R01678, EC 3.2.1.23). Catalysed by beta-galactosidase: E4Z61_11940; evolved beta-galactosidase subunit alpha: ebgA (E4Z61_20140).
- Raffinose <=> Sucrose. Raffinose + H2O <=> D-Galactose + Sucrose (R01103, EC 3.2.1.22). Catalysed by alpha-galactosidase: melA (E4Z61_15010).
- Melibiose <=> D-Glucose. Melibiose + H2O <=> D-Galactose + D-Glucose (R01101, EC 3.2.1.22). Catalysed by alpha-galactosidase: melA.
- D-Gal alpha 1->6D-Gal alpha 1->6D-Glucose <=> D-Galactose. D-Gal alpha 1->6D-Gal alpha 1->6D-Glucose + H2O <=> D-Galactose + Melibiose (R05549, EC 3.2.1.22). Catalysed by alpha-galactosidase: melA.
- Raffinose <=> Stachyose. Stachyose + H2O <=> Raffinose + D-Galactose (R03634, EC 3.2.1.22). Catalysed by alpha-galactosidase: melA.
- sn-Glycerol 3-phosphate <=> Glycerone phosphate. sn-Glycerol 3-phosphate + NAD+ <=> Glycerone phosphate + NADH + H+ (R00842, EC 1.1.1.94). Catalysed by glycerol-3-phosphate dehydrogenase (NAD(P)+): gpsA (E4Z61_17670).
- sn-Glycerol 3-phosphate <=> Glycerone phosphate. sn-Glycerol 3-phosphate + NADP+ <=> Glycerone phosphate + NADPH + H+ (R00844, EC 1.1.1.94). Catalysed by glycerol-3-phosphate dehydrogenase (NAD(P)+): gpsA.
- sn-Glycerol 3-phosphate <=> Glycerol. ATP + Glycerol <=> ADP + sn-Glycerol 3-phosphate (R00847, EC 2.7.1.30). Catalysed by glycerol kinase: glpK (E4Z61_16085), E4Z61_18220.
- sn-Glycerol 3-phosphate <=> Glycerone phosphate. sn-Glycerol 3-phosphate + FAD <=> Glycerone phosphate + FADH2 (R00848, EC 1.1.5.3). Catalysed by glycerol-3-phosphate dehydrogenase: glpA (E4Z61_01515), E4Z61_18225, E4Z61_18515; glycerol-3-phosphate dehydrogenase subunit B: glpB (E4Z61_01510); glycerol-3-phosphate dehydrogenase subunit C: glpC (E4Z61_01505).
- sn-Glycerol 3-phosphate <=> 1-Acyl-sn-glycerol 3-phosphate. Acyl phosphate + sn-Glycerol 3-phosphate <=> 1-Acyl-sn-glycerol 3-phosphate + Orthophosphate (R12241, EC 2.3.1.275). Catalysed by acyl phosphate:glycerol-3-phosphate acyltransferase: plsY (E4Z61_20395).
- Acylglycerone phosphate <=> O-Alkylglycerone phosphate. Acylglycerone phosphate + Long-chain alcohol <=> O-Alkylglycerone phosphate + Long-chain acid anion (R04311, EC 2.5.1.26). Catalysed by alkyldihydroxyacetonephosphate synthase: E4Z61_18230.
- 1-Organyl-2-lyso-sn-glycero-3-phosphocholine <=> 1-Radyl-2-acyl-sn-glycero-3-phosphocholine. 1-Radyl-2-acyl-sn-glycero-3-phosphocholine + H2O <=> 1-Organyl-2-lyso-sn-glycero-3-phosphocholine + Carboxylate (R07387, EC 3.1.1.4). Catalysed by phospholipase A1/A2: pldA.
- 1,2-Diacyl-sn-glycerol <=> Phosphatidate. ATP + 1,2-Diacyl-sn-glycerol <=> ADP + Phosphatidate (R02240, EC 2.7.1.107). Catalysed by diacylglycerol kinase (ATP): E4Z61_15430.
- N-Acetyl-D-glucosamine 6-phosphate <=> D-Glucosamine 6-phosphate. N-Acetyl-D-glucosamine 6-phosphate + H2O <=> D-Glucosamine 6-phosphate + Acetate (R02059, EC 3.5.1.25). Catalysed by N-acetylglucosamine-6-phosphate deacetylase: nagA (E4Z61_10250).
- N-Acetyl-D-glucosamine 6-phosphate <=> N-Acetyl-D-mannosamine 6-phosphate (R02087, EC 5.1.3.9). Catalysed by N-acylglucosamine-6-phosphate 2-epimerase: E4Z61_21615.
- N-Acetyl-D-glucosamine 6-phosphate <=> N-Acetylmuramic acid 6-phosphate. (R)-Lactate + N-Acetyl-D-glucosamine 6-phosphate <=> N-Acetylmuramic acid 6-phosphate + H2O (R08555, EC 4.2.1.126). Catalysed by N-acetylmuramic acid 6-phosphate etherase: murQ (E4Z61_23015).
- Ethylene glycol <=> Glycolaldehyde. Ethylene glycol + NAD+ <=> Glycolaldehyde + NADH + H+ (R01781, EC 1.1.1.77). Catalysed by lactaldehyde reductase: fucO (E4Z61_21495).
- Lactosylceramide <=> Globotriaosylceramide. H2O + Globotriaosylceramide <=> D-Galactose + Lactosylceramide (R05961, EC 3.2.1.22). Catalysed by alpha-galactosidase: melA.
- 5-Dehydro-4-deoxy-D-glucuronate <=> (4S)-4,6-Dihydroxy-2,5-dioxohexanoate (R04383, EC 5.3.1.17). Catalysed by 4-deoxy-L-threo-5-hexosulose-uronate ketol-isomerase: kduI (E4Z61_21245).
- 4-Deoxy-L-threo-hex-4-enopyranuronate <=> 5-Dehydro-4-deoxy-D-glucuronate (R13196, EC 4.2.99.25). Catalysed by unsaturated pyranuronate lyase: E4Z61_21255.
- Ethanolamine <=> Acetaldehyde. Ethanolamine <=> Acetaldehyde + Ammonia (R00749, EC 4.3.1.7). Catalysed by ethanolamine ammonia-lyase large subunit: E4Z61_23545; ethanolamine ammonia-lyase small subunit: E4Z61_23550; ethanolamine utilization protein EutA: eutA (E4Z61_23540).
- CDP-diacylglycerol <=> Phosphatidylglycerophosphate. CDP-diacylglycerol + sn-Glycerol 3-phosphate <=> CMP + Phosphatidylglycerophosphate (R01801, EC 2.7.8.5). Catalysed by CDP-diacylglycerol---glycerol-3-phosphate 3-phosphatidyltransferase: pgsA (E4Z61_07985).
- Phosphatidylglycerophosphate <=> Phosphatidylglycerol. Phosphatidylglycerophosphate + H2O <=> Phosphatidylglycerol + Orthophosphate (R02029, EC 3.1.3.27). Catalysed by phosphatidylglycerophosphatase A: pgpA (E4Z61_11490); phosphatidylglycerophosphatase B: pgpB (E4Z61_06020).
- Cardiolipin <=> Phosphatidylglycerol. 2 Phosphatidylglycerol <=> Cardiolipin + Glycerol (R07390, EC 2.7.8.-). Catalysed by cardiolipin synthase A/B: clsB (E4Z61_00920), cls (E4Z61_06585).
- D-Glucose 6-phosphate <=> D-Glucose. ATP + D-Glucose <=> ADP + D-Glucose 6-phosphate (R00299, EC 2.7.1.2). Catalysed by glucokinase: E4Z61_00615.
- D-Glucose 6-phosphate <=> D-Fructose 6-phosphate (R00771, EC 5.3.1.9). Catalysed by glucose-6-phosphate isomerase: E4Z61_15515; glucose-6-phosphate isomerase, archaeal: E4Z61_22600.
- Lactosylceramide <=> Glucosylceramide. Lactosylceramide + H2O <=> Glucosylceramide + D-Galactose (R03355, EC 3.2.1.23). Catalysed by beta-galactosidase: E4Z61_11940.
- Glutathione <=> Cys-Gly. Glutathione + H2O <=> Cys-Gly + L-Glutamate (R00494, EC 3.4.19.13). Catalysed by gamma-glutamyltranspeptidase / glutathione hydrolase: E4Z61_18415.
- Cys-Gly <=> Glycine + L-Cysteine. Cys-Gly + H2O <=> L-Cysteine + Glycine (R00899, EC 3.4.11.1, 3.4.11.2, 3.4.11.23, 3.4.13.-). Catalysed by leucyl aminopeptidase: pepA (E4Z61_14110); aminopeptidase N: pepN (E4Z61_09115); dipeptidase D: pepD (E4Z61_12180); PepB aminopeptidase: pepB (E4Z61_23220).
- Glutathione <=> (5-L-Glutamyl)-L-amino acid. Glutathione + L-Amino acid <=> Cys-Gly + (5-L-Glutamyl)-L-amino acid (R01262, EC 2.3.2.2). Catalysed by gamma-glutamyltranspeptidase / glutathione hydrolase: E4Z61_18415.
- Glutathione <=> R-S-Glutathione. RX + Glutathione <=> Halide + R-S-Glutathione (R03522, EC 2.5.1.18). Catalysed by glutathione S-transferase: E4Z61_01185, E4Z61_01255, gstA (E4Z61_04530).
- R-S-Glutathione <=> R-S-Cysteinylglycine. R-S-Glutathione + H2O <=> R-S-Cysteinylglycine + L-Glutamate (R03916, EC 2.3.2.2). Catalysed by gamma-glutamyltranspeptidase / glutathione hydrolase: E4Z61_18415.
- R-S-Cysteinylglycine <=> S-Substituted L-cysteine. R-S-Cysteinylglycine + H2O <=> S-Substituted L-cysteine + Glycine (R04951, EC 3.4.11.1, 3.4.11.2, 3.4.11.23, 3.4.13.-). Catalysed by leucyl aminopeptidase: pepA; aminopeptidase N: pepN; dipeptidase D: pepD; PepB aminopeptidase: pepB.
- Glutathione disulfide <=> Glutathione. 2 Glutathione + NADP+ <=> Glutathione disulfide + NADPH + H+ (R00115, EC 1.8.1.7). Catalysed by glutathione reductase (NADPH): gorA (E4Z61_18135).
- Glutathione <=> 5-Oxoproline + Cys-Gly. Glutathione <=> Cys-Gly + 5-Oxoproline (R11861, EC 4.3.2.7). Catalysed by glutathione-specific gamma-glutamylcyclotransferase: E4Z61_06745.
- Glutathione disulfide <=> Glutathione. Hydrogen peroxide + 2 Glutathione <=> Glutathione disulfide + 2 H2O (R00274, EC 1.11.1.9). Catalysed by glutathione peroxidase: E4Z61_03870, E4Z61_04365.
- Tetrathionate <=> Thiosulfate. Tetrathionate + 2 e- <=> 2 Thiosulfate (R10150). Catalysed by tetrathionate reductase subunit A: ttrA (E4Z61_04105); tetrathionate reductase subunit B: ttrB (E4Z61_04115); tetrathionate reductase subunit C: ttrC (E4Z61_04110).
- L-Fucose <=> L-Fuculose (R03163, EC 5.3.1.25, 5.3.1.3). Catalysed by L-fucose/D-arabinose isomerase: fucI (E4Z61_21460).
- L-Fuculose <=> L-Fuculose 1-phosphate. ATP + L-Fuculose <=> ADP + L-Fuculose 1-phosphate (R03241, EC 2.7.1.51). Catalysed by L-fuculokinase: fucK (E4Z61_21455).
- L-Fuculose 1-phosphate <=> Glycerone phosphate. L-Fuculose 1-phosphate <=> Glycerone phosphate + (S)-Lactaldehyde (R02262, EC 4.1.2.17). Catalysed by L-fuculose-phosphate aldolase: fucA.
- (R)-Malate <=> Pyruvate. (R)-Malate + NAD+ <=> Pyruvate + CO2 + NADH + H+ (R00215, EC 1.1.1.83). Catalysed by tartrate dehydrogenase/decarboxylase / D-malate dehydrogenase: E4Z61_07075.
- (R,R)-Tartaric acid <=> Oxaloacetate. (R,R)-Tartaric acid <=> Oxaloacetate + H2O (R00339, EC 4.2.1.32). Catalysed by L(+)-tartrate dehydratase alpha subunit: ttdA (E4Z61_20385); L(+)-tartrate dehydratase beta subunit: ttdB (E4Z61_20380).
- 4-Hydroxy-2-oxoglutarate <=> Glyoxylate. 4-Hydroxy-2-oxoglutarate <=> Pyruvate + Glyoxylate (R00470, EC 4.1.3.42). Catalysed by 2-dehydro-3-deoxyphosphogluconate aldolase / (4S)-4-hydroxy-2-oxoglutarate aldolase: E4Z61_07645.
- L-Asparagine <=> L-Aspartate. ATP + L-Aspartate + Ammonia <=> AMP + Diphosphate + L-Asparagine (R00483, EC 6.3.1.1). Catalysed by aspartate--ammonia ligase: asnA (E4Z61_16945).
- L-Asparagine <=> L-Aspartate. L-Asparagine + H2O <=> L-Aspartate + Ammonia (R00485, EC 3.5.1.1). Catalysed by L-asparaginase: ansA (E4Z61_03600), ansB (E4Z61_20790); L-asparaginase / beta-aspartyl-peptidase: iaaA (E4Z61_01130).
- L-Asparagine <=> L-Aspartate. ATP + L-Aspartate + L-Glutamine + H2O <=> AMP + Diphosphate + L-Asparagine + L-Glutamate (R00578, EC 6.3.5.4). Catalysed by asparagine synthase (glutamine-hydrolysing): E4Z61_10265.
- ITP <=> IDP. ITP + H2O <=> IDP + Orthophosphate (R00719, EC 3.6.1.73). Catalysed by inosine/xanthosine triphosphatase: yjjX (E4Z61_13600).
- ITP <=> IMP. ITP + H2O <=> IMP + Diphosphate (R00720, EC 3.6.1.66). Catalysed by XTP/dITP diphosphohydrolase: E4Z61_20805; nucleoside triphosphate diphosphatase: mazG.
- ITP <=> IDP. ATP + IDP <=> ADP + ITP (R00722, EC 2.7.4.6). Catalysed by nucleoside-diphosphate kinase: E4Z61_23245.
- Ethanol <=> Acetaldehyde. Ethanol + NADP+ <=> Acetaldehyde + NADPH + H+ (R00746, EC 1.1.1.2). Catalysed by alcohol/geraniol dehydrogenase (NADP+): E4Z61_14060.
- Ethanol <=> Acetaldehyde. Ethanol + NAD+ <=> Acetaldehyde + NADH + H+ (R00754, EC 1.1.1.1). Catalysed by alcohol dehydrogenase: fucO; S-(hydroxymethyl)glutathione dehydrogenase / alcohol dehydrogenase: E4Z61_00280, E4Z61_05500; alcohol dehydrogenase: eutG (E4Z61_23530); acetaldehyde dehydrogenase / alcohol dehydrogenase: adhE; alcohol dehydrogenase: yiaY.
- D-Ribose <=> D-Ribose 5-phosphate. ATP + D-Ribose <=> ADP + D-Ribose 5-phosphate (R01051, EC 2.7.1.15). Catalysed by ribokinase: rbsK (E4Z61_16905), rbsK (E4Z61_17285).
- ADP-ribose <=> D-Ribose 5-phosphate. ADP-ribose + H2O <=> AMP + D-Ribose 5-phosphate (R01054, EC 3.6.1.13, 3.6.1.-). Catalysed by ADP-ribose diphosphatase: E4Z61_20500; ADP compounds hydrolase: nudE (E4Z61_18635).
- Histamine <=> L-Histidine. L-Histidine <=> Histamine + CO2 (R01167, EC 4.1.1.22). Catalysed by histidine decarboxylase: E4Z61_19945.
- Butanal <=> Butanoyl-CoA. Butanal + CoA + NAD+ <=> Butanoyl-CoA + NADH + H+ (R01172, EC 1.2.1.10). Catalysed by acetaldehyde dehydrogenase / alcohol dehydrogenase: adhE; acetaldehyde dehydrogenase: E4Z61_11835.
- 2-Oxosuccinamate <=> Oxaloacetate. 2-Oxosuccinamate + H2O <=> Oxaloacetate + Ammonia (R00348, EC 3.5.1.3). Catalysed by omega-amidase: E4Z61_12475.
- Phenyllactate <=> Phenylpyruvate. Phenyllactate + NAD+ <=> Phenylpyruvate + NADH + H+ (R01370, EC 1.1.1.237). Catalysed by hydroxycarboxylate dehydrogenase B: E4Z61_00990.
- Phenyllactate <=> Phenylpyruvate. Phenyllactate + NADP+ <=> Phenylpyruvate + NADPH + H+ (R01371, EC 1.1.1.237). Catalysed by hydroxycarboxylate dehydrogenase B: E4Z61_00990.
- Acyl-[acyl-carrier protein] <=> trans-2,3-Dehydroacyl-[acyl-carrier protein]. Acyl-[acyl-carrier protein] + NADP+ <=> trans-2,3-Dehydroacyl-[acyl-carrier protein] + NADPH + H+ (R01404, EC 1.3.1.10). Catalysed by enoyl-[acyl-carrier protein] reductase I: fabI.
- 5-Methylcytosine <=> Thymine. 5-Methylcytosine + H2O <=> Thymine + Ammonia (R01411, EC 3.5.4.1). Catalysed by cytosine/creatinine deaminase: codA.
- 2-Dehydro-3-deoxy-D-xylonate <=> Pyruvate. 2-Dehydro-3-deoxy-D-xylonate <=> Pyruvate + Glycolaldehyde (R01782, EC 4.1.2.28). Catalysed by 2-dehydro-3-deoxy-D-pentonate aldolase: E4Z61_16165.
- D-Xylose <=> D-Xylulose (R01432, EC 5.3.1.5). Catalysed by xylose isomerase: xylA.
- Cob(I)alamin <=> Cobamide coenzyme. ATP + Cob(I)alamin <=> Triphosphate + Cobamide coenzyme (R01492, EC 2.5.1.154, 2.5.1.17). Catalysed by cob(I)alamin adenosyltransferase: E4Z61_20200; ethanolamine utilization cobalamin adenosyltransferase: eutT (E4Z61_23500); cob(I)alamin adenosyltransferase: cobO.
- Deoxycytidine <=> dCMP. dCMP + H2O <=> Deoxycytidine + Orthophosphate (R01664, EC 3.1.3.5, 3.1.3.89). Catalysed by 5'-nucleotidase: nagD; 5'/3'-nucleotidase: surE; 5'-deoxynucleotidase: E4Z61_01305; 5'-nucleotidase / UDP-sugar diphosphatase: E4Z61_11115.
- Butanoic acid <=> Butanoyl-CoA. Butanoyl-CoA + Acetate <=> Butanoic acid + Acetyl-CoA (R01179, EC 2.8.3.8). Catalysed by acetate CoA/acetoacetate CoA-transferase alpha subunit: atoD; acetate CoA/acetoacetate CoA-transferase beta subunit: E4Z61_01565; acetate CoA-transferase: E4Z61_03975.
- Pyridoxal <=> Pyridoxamine. Pyridoxamine + H2O + Oxygen <=> Pyridoxal + Ammonia + Hydrogen peroxide (R01710, EC 1.4.3.5). Catalysed by pyridoxamine 5'-phosphate oxidase: pdxH.
- Pyridoxal <=> Pyridoxine. Pyridoxine + Oxygen <=> Pyridoxal + Hydrogen peroxide (R01711, EC 1.4.3.5). Catalysed by pyridoxamine 5'-phosphate oxidase: pdxH.
- (R)-S-Lactoylglutathione <=> (R)-Lactate. (R)-S-Lactoylglutathione + H2O <=> Glutathione + (R)-Lactate (R01736, EC 3.1.2.6). Catalysed by hydroxyacylglutathione hydrolase: E4Z61_09140, gloB (E4Z61_12505).
- 2-Keto-D-gluconic acid <=> D-Gluconic acid. D-Gluconic acid + NADP+ <=> 2-Keto-D-gluconic acid + NADPH + H+ (R01739, EC 1.1.1.215). Catalysed by glyoxylate/hydroxypyruvate/2-ketogluconate reductase: ghrB.
- O-Acetyl-L-homoserine <=> L-Homoserine. Acetyl-CoA + L-Homoserine <=> CoA + O-Acetyl-L-homoserine (R01776, EC 2.3.1.31). Catalysed by homoserine O-succinyltransferase/O-acetyltransferase: metA.
- Quinate <=> 3-Dehydroquinate. Quinate + NAD+ <=> 3-Dehydroquinate + NADH + H+ (R01872, EC 1.1.1.282). Catalysed by quinate/shikimate dehydrogenase: ydiB.
- Glutathionylspermidine <=> Spermidine + Glutathione. ATP + Glutathione + Spermidine <=> ADP + Orthophosphate + Glutathionylspermidine (R01917, EC 6.3.1.8). Catalysed by glutathionylspermidine amidase/synthetase: E4Z61_20710.
- Glutathionylspermidine <=> Spermidine + Glutathione. Glutathionylspermidine + H2O <=> Glutathione + Spermidine (R01918, EC 3.5.1.78). Catalysed by glutathionylspermidine amidase/synthetase: E4Z61_20710.
- O-Acetyl-L-homoserine <=> L-Homocysteine. O-Acetyl-L-homoserine + Thiosulfate + Thioredoxin + H+ <=> L-Homocysteine + Sulfite + Thioredoxin disulfide + Acetate (R02026). Catalysed by cystathionine gamma-synthase: metB.
- Mannitol <=> D-Mannitol 1-phosphate. D-Mannitol 1-phosphate + H2O <=> Mannitol + Orthophosphate (R02167, EC 3.1.3.22). Catalysed by mannitol-1-/sugar-/sorbitol-6-phosphatase: E4Z61_01295; mannitol-1-/sugar-/sorbitol-6-/2-deoxyglucose-6-phosphatase: hxpB (E4Z61_03780).
- D-Mannitol 1-phosphate <=> D-Fructose 6-phosphate. D-Mannitol 1-phosphate + NAD+ <=> D-Fructose 6-phosphate + NADH + H+ (R00758, EC 1.1.1.17). Catalysed by mannitol-1-phosphate 5-dehydrogenase: mtlD (E4Z61_17730).
- Propane-1,2-diol <=> (S)-Lactaldehyde. Propane-1,2-diol + NAD+ <=> (S)-Lactaldehyde + NADH + H+ (R02257, EC 1.1.1.77). Catalysed by lactaldehyde reductase: fucO.
- (S)-Lactaldehyde <=> (S)-Lactate. (S)-Lactaldehyde + NAD+ + H2O <=> (S)-Lactate + NADH + H+ (R01446, EC 1.2.1.22). Catalysed by lactaldehyde dehydrogenase / glycolaldehyde dehydrogenase: aldA.
- (S)-Lactaldehyde <=> Methylglyoxal. (S)-Lactaldehyde + NAD+ <=> Methylglyoxal + NADH + H+ (R10715, EC 1.1.1.6). Catalysed by glycerol dehydrogenase: gldA, E4Z61_20190.
- Arachidonate <=> Phosphatidylcholine. Phosphatidylcholine + H2O <=> 1-Acyl-sn-glycero-3-phosphocholine + Arachidonate (R01317, EC 3.1.1.4). Catalysed by phospholipase A1/A2: pldA.
- Nicotinamide-beta-riboside <=> Nicotinamide. Nicotinamide-beta-riboside + Orthophosphate <=> Nicotinamide + alpha-D-Ribose 1-phosphate (R02294, EC 2.4.2.1). Catalysed by purine-nucleoside phosphorylase: xapA; purine-nucleoside phosphorylase: deoD.
- Nicotinamide-beta-riboside <=> Nicotinamide D-ribonucleotide. Nicotinamide D-ribonucleotide + H2O <=> Nicotinamide-beta-riboside + Orthophosphate (R02323, EC 3.1.3.5). Catalysed by 5'-nucleotidase: nagD; 5'/3'-nucleotidase: surE; 5'-nucleotidase / UDP-sugar diphosphatase: E4Z61_11115.
- Nicotinamide D-ribonucleotide <=> NAD+. NAD+ + H2O <=> AMP + Nicotinamide D-ribonucleotide (R00103, EC 3.6.1.22, 3.6.1.9). Catalysed by NAD+ diphosphatase: nudC; nucleoside triphosphate diphosphatase: mazG.
- Nicotinamide D-ribonucleotide <=> NAD+. ATP + Nicotinamide D-ribonucleotide <=> Diphosphate + NAD+ (R00137, EC 2.7.7.1, 2.7.7.18). Catalysed by nicotinate-nucleotide adenylyltransferase: nadD; HTH-type transcriptional regulator, transcriptional repressor of NAD biosynthesis genes: nadR.
- Nicotinamide D-ribonucleotide <=> Nicotinamide. Nicotinamide D-ribonucleotide + Diphosphate <=> Nicotinamide + 5-Phospho-alpha-D-ribose 1-diphosphate (R01271, EC 2.4.2.12). Catalysed by nicotinamide phosphoribosyltransferase: E4Z61_18845.
- Nicotinamide D-ribonucleotide <=> Nicotinate D-ribonucleotide. Nicotinamide D-ribonucleotide + H2O <=> Nicotinate D-ribonucleotide + Ammonia (R02322, EC 3.5.1.42). Catalysed by nicotinamide-nucleotide amidase: pncC (E4Z61_22025).
- Nicotinamide-beta-riboside <=> Nicotinamide D-ribonucleotide. ATP + Nicotinamide-beta-riboside <=> ADP + Nicotinamide D-ribonucleotide (R02324, EC 2.7.1.22). Catalysed by HTH-type transcriptional regulator, transcriptional repressor of NAD biosynthesis genes: nadR.
- Propane-1,2-diol <=> Propanal. Propane-1,2-diol <=> Propanal + H2O (R02376, EC 4.2.1.28). Catalysed by propanediol dehydratase large subunit: pduC (E4Z61_02855); propanediol dehydratase medium subunit: pduD (E4Z61_02850); propanediol dehydratase small subunit: pduE (E4Z61_02845).
- Propane-1-ol <=> Propanal. Propane-1-ol + NAD+ <=> Propanal + NADH + H+ (R02377, EC 1.1.1.202). Catalysed by 1,3-propanediol dehydrogenase: E4Z61_20210; 1-propanol dehydrogenase: E4Z61_02795.
- L-Rhamnose <=> L-Rhamnulose (R02437, EC 5.3.1.14). Catalysed by L-rhamnose isomerase: rhaA (E4Z61_16205).
- L-Rhamnulose <=> L-Rhamnulose 1-phosphate. ATP + L-Rhamnulose <=> ADP + L-Rhamnulose 1-phosphate (R03014, EC 2.7.1.5). Catalysed by rhamnulokinase: rhaB.
- L-Rhamnulose 1-phosphate <=> Glycerone phosphate. L-Rhamnulose 1-phosphate <=> Glycerone phosphate + (S)-Lactaldehyde (R02263, EC 4.1.2.19). Catalysed by rhamnulose-1-phosphate aldolase: rhaD.
- L-Rhamnonate <=> 2-Dehydro-3-deoxy-L-rhamnonate. L-Rhamnonate <=> 2-Dehydro-3-deoxy-L-rhamnonate + H2O (R03774, EC 4.2.1.90). Catalysed by L-rhamnonate dehydratase: rhmD (E4Z61_01490).
- 2-Dehydro-3-deoxy-L-rhamnonate <=> (S)-Lactaldehyde. 2-Dehydro-3-deoxy-L-rhamnonate <=> (S)-Lactaldehyde + Pyruvate (R02261, EC 4.1.2.53). Catalysed by 2-dehydro-3-deoxy-L-rhamnonate aldolase: E4Z61_01500.
- Deoxycytidine <=> Deoxyuridine. Deoxycytidine + H2O <=> Deoxyuridine + Ammonia (R02485, EC 3.5.4.5). Catalysed by cytidine deaminase: cdd.
- Deoxyuridine <=> dUMP. ATP + Deoxyuridine <=> ADP + dUMP (R02099, EC 2.7.1.21). Catalysed by thymidine kinase: E4Z61_06640.

This pathway is Metabolic pathways - Citrobacter tructae.
KEGG pathway citz01100
